One subsystem of AGORA2 Enterococcus faecalis B15725, a genome-scale metabolic model of Enterococcus faecalis B15725, version 2.01: 6 reactions and 7 genes.

1. Alkaline Phosphatase (Fostamatinib)
   O2 + R788 (Fostamatinib) → CO2 + H+ + phosphate + R406  (cytosol)
   Genes: 1151186.3.2422.peg

2. Chloramphenicol Microbiota nitroreduction
   Chloramphenicol + H+ + NADPH ⇌ H2O + NADP+ + Nitrosochloramphenicol  (cytosol)
   Genes: 1151186.3.2101.peg

3. Clonazepam Microbiota nitroreduction
   Clonazepam + 3 H+ + 3 NADPH ⇌ 7-Aminoclonazepam + 2 H2O + 3 NADP+  (cytosol)
   Genes: 1151186.3.2101.peg

4. Cytidine Deaminase (Gemcitabine)
   Gemcitabine + H2O + H+ → 2,2-Difluorodeoxyuridine + Ammonium  (cytosol)
   Genes: 1151186.3.2551.peg

5. Cytosine Deaminase (5-Fluorocytosine)
   5-Fluorocytosine + H2O + H+ → 5-Fluorouracil + Ammonium  (cytosol)
   Genes: 1151186.3.2113.peg or 1151186.3.2125.peg or 1151186.3.740.peg or 1151186.3.741.peg

6. Nitrazepam Microbiota nitroreduction
   3 H+ + 3 NADPH + Nitrazepam, Benzalin, Neozepam ⇌ 7-Amino Nitrozepam + 2 H2O + 3 NADP+  (cytosol)
   Genes: 1151186.3.2101.peg

Subsystem: Drug metabolism